A KEGG organism pathway
Organism: Serratia inhibens (Prokaryotes > Bacteria > Enterobacteria > Serratia) (part 11 of 11)
The steps and any description are KEGG's general ones. This genome's genes are matched to them by orthology.

Other genes on the map
  dacD (Q5A_013785): serine-type D-Ala-D-Ala carboxypeptidase (penicillin-binding protein 5/6) [K07258; EC 3.4.16.4]
  dacB (Q5A_001950): serine-type D-Ala-D-Ala carboxypeptidase/endopeptidase (penicillin-binding protein 4) [K07259; EC 3.4.16.4, 3.4.21.-]
  Q5A_002105: 2-(all-trans-polyprenyl)phenol 6-hydroxylase (prephenate) accessory factor UbiT [K24843]

Name of this pathway: Metabolic pathways - Serratia inhibens
KEGG pathway sply01100

Modules complete in this genome
  Valine/isoleucine biosynthesis, pyruvate => valine / 2-oxobutanoate => isoleucine (M00019)
  Serine biosynthesis, glycerate-3P => serine (M00020)
  Cysteine biosynthesis, serine => cysteine (M00021)
  Shikimate pathway, phosphoenolpyruvate + erythrose-4P => chorismate (M00022)
  Tryptophan biosynthesis, chorismate => tryptophan (M00023)
  Phenylalanine biosynthesis, chorismate => phenylpyruvate => phenylalanine (M00024)
  Tyrosine biosynthesis, chorismate => HPP => tyrosine (M00025)
  Riboflavin biosynthesis, plants and bacteria, GTP => riboflavin/FMN/FAD (M00125)
  Tetrahydrofolate biosynthesis, GTP => THF (M00126)
  Fumarate reductase, prokaryotes (M00150)
  C10-C20 isoprenoid biosynthesis, bacteria (M00364)
  Histidine biosynthesis, PRPP => histidine (M00026)
  Ornithine biosynthesis, glutamate => ornithine (M00028)
  Methionine degradation (M00035)
  Thiamine biosynthesis, prokaryotes, AIR (+ DXP/tyrosine) => TMP/TPP (M00127)
  De novo purine biosynthesis, PRPP + glutamine => IMP (M00048)
  Adenine ribonucleotide biosynthesis, IMP => ADP,ATP (M00049)
  Guanine ribonucleotide biosynthesis, IMP => GDP,GTP (M00050)
  De novo pyrimidine biosynthesis, glutamine (+ PRPP) => UMP (M00051)
  Pyrimidine ribonucleotide biosynthesis, UMP => UDP/UTP,CDP/CTP (M00052)
  Deoxyribonucleotide biosynthesis, ADP/GDP/CDP/UDP => dATP/dGTP/dCTP/dUTP (M00053)
  Methionine salvage pathway (M00034)
  beta-Oxidation, acyl-CoA synthesis (M00086)
  Polyamine biosynthesis, arginine => agmatine => putrescine => spermidine (M00133)
  GABA biosynthesis, prokaryotes, putrescine => GABA (M00136)
  KDO2-lipid A biosynthesis, Raetz pathway, LpxL-LpxM type (M00060)
  Glucuronate degradation, glucuronate => pyruvate + glyceraldehyde-3P (M00061)
  CMP-KDO biosynthesis, ribulose-5P => CMP-KDO (M00063)
  ADP-LDmanHep biosynthesis, sedoheptulose-7P => ADP-LDmanHep (M00064)
  Cytochrome bd ubiquinol oxidase (M00153)
  Cysteine biosynthesis, homocysteine + serine => cysteine (M00338)
  Histidine degradation, histidine => N-formiminoglutamate => glutamate (M00045)
  NADH:quinone oxidoreductase, prokaryotes (M00144)
  Succinate dehydrogenase, prokaryotes (M00149)
  Citrate cycle, first carbon oxidation, oxaloacetate => 2-oxoglutarate (M00010)
  Citrate cycle, second carbon oxidation, 2-oxoglutarate => oxaloacetate (M00011)
  Glyoxylate cycle (M00012)
  Glycolysis, core module involving three-carbon compounds (M00002)
  Gluconeogenesis, oxaloacetate => fructose-6P (M00003)
  Pentose phosphate pathway (Pentose phosphate cycle) (M00004)
  PRPP biosynthesis, ribose-5P => PRPP (M00005)
  Pentose phosphate pathway, oxidative phase, glucose-6P => ribulose-5P (M00006)
  Glycolysis (Embden-Meyerhof pathway), glucose => pyruvate (M00001)
  NAD biosynthesis, aspartate => quinolinate => NAD (M00115)
  Menaquinone biosynthesis, chorismate (+ polyprenyl-PP) => menaquinol (M00116)
  Ubiquinone biosynthesis, prokaryotes, chorismate (+ polyprenyl-PP) => ubiquinol (M00117)
  Glutathione biosynthesis, glutamate => glutathione (M00118)
  Pantothenate biosynthesis, valine/L-aspartate => pantothenate (M00119)
  Pentose phosphate pathway, non-oxidative phase, fructose-6P => ribose-5P (M00007)
  Entner-Doudoroff pathway, glucose-6P => glyceraldehyde-3P + pyruvate (M00008)
  Citrate cycle (TCA cycle, Krebs cycle) (M00009)
  Proline biosynthesis, glutamate => proline (M00015)
  Lysine biosynthesis, succinyl-DAP pathway, aspartate => lysine (M00016)
  Methionine biosynthesis, aspartate => homoserine => methionine (M00017)
  Threonine biosynthesis, aspartate => homoserine => threonine (M00018)
  Coenzyme A biosynthesis, pantothenate => CoA (M00120)
  Heme biosynthesis, plants and bacteria, glutamate => heme (M00121)
  Biotin biosynthesis, pimeloyl-ACP/CoA => biotin (M00123)
  Pyridoxal phosphate biosynthesis, erythrose-4P => pyridoxal-P (M00124)
  C5 isoprenoid biosynthesis, non-mevalonate pathway (M00096)
  Assimilatory sulfate reduction, sulfate => H2S (M00176)
  UDP-Glc biosynthesis, Glc => UDP-Glc (M00549)
  Betaine biosynthesis, choline => betaine (M00555)
  Glycine cleavage system (M00621)
  Galactose degradation, Leloir pathway, galactose => alpha-D-glucose-1P (M00632)
  Und-P-alpha-L-Ara4N biosynthesis, UDP-Glc => UDP-L-Ara4FN => Und-P-alpha-L-Ara4N (M00761)
  Cytochrome o ubiquinol oxidase (M00417)
  Assimilatory nitrate reduction, nitrate => ammonia (M00531)
  UDP-Gal biosynthesis, Gal => UDP-Gal (M00554)
  Dissimilatory nitrate reduction, nitrate => ammonia (M00530)
  Nicotinate degradation, nicotinate => fumarate (M00622)
  Isoleucine biosynthesis, threonine => 2-oxobutanoate => isoleucine (M00570)
  F-type ATPase, prokaryotes and chloroplasts (M00157)
  Phosphate acetyltransferase-acetate kinase pathway, acetyl-CoA => acetate (M00579)
  Leucine biosynthesis, 2-oxoisovalerate => 2-oxoisocaproate (M00432)
  Fatty acid biosynthesis, initiation (M00082)
  Fatty acid biosynthesis, elongation (M00083)
  CAM (Crassulacean acid metabolism), dark (M00168)
  Pyruvate oxidation, pyruvate => acetyl-CoA (M00307)
  beta-Oxidation (M00087)
  Phosphatidylethanolamine (PE) biosynthesis, PA => PS => PE (M00093)
  Arginine biosynthesis, ornithine => arginine (M00844)
  Siroheme biosynthesis, glutamyl-tRNA => siroheme (M00846)
  Glycogen degradation, glycogen => glucose-6P (M00855)
  Pyrrolnitrin biosynthesis, tryptophan => pyrrolnitrin (M00790)
  Glycogen biosynthesis, glucose-1P => glycogen/starch (M00854)
  Arginine succinyltransferase pathway, arginine => glutamate (M00879)
  Lipoic acid biosynthesis, plants and bacteria, octanoyl-ACP => dihydrolipoyl-E2/H (M00881)
  Molybdenum cofactor biosynthesis, GTP => molybdenum cofactor (M00880)
  Phenylacetate degradation, phenylaxetate => acetyl-CoA/succinyl-CoA (M00878)
  Pyrimidine deoxyribonucleotide biosynthesis, UDP => dTTP (M00938)
  Pyrimidine degradation, uracil => 3-hydroxypropanoate (M00939)
  Hydroxyproline degradation, trans-4-hydroxy-L-proline => 2-oxoglutarate (M00948)
  Proline degradation, proline => glutamate (M00970)
  Guanine ribonucleotide degradation, GMP => Urate (M00959)
  Dapdiamides biosynthesis, L-2,3-diaminopropanoate => dapdiamide A/B/C (M00904)
  UDP-GlcNAc biosynthesis, prokaryotes, Fru-6P => UDP-GlcNAc (M00909)
  Adenine ribonucleotide degradation, AMP => Urate (M00958)
  Aerobactin biosynthesis, lysine => aerobactin (M00918)
  Thiamine salvage pathway, HMP/HET => TMP (M00899)
  Ubiquinone biosynthesis, O2-independent, prokaryotes, chorismate (+ polyprenyl-PP) => ubiquinol (M00989)
  UDP-MurNAc biosynthesis, Fru-6P => UDP-MurNAc (M00995)
  PreQ1 biosynthesis, GTP => 7-Aminomethyl-7-deazaguanine (M00988)
  UDP-GlcA/GalA biosynthesis, UDP-Glc => UDP-GlcA => UDP-GalA (M00999)
  UDP-ManNAcA biosynthesis, UDP-GlcNAc => UDP-ManNAcA (M01014)
  dTDP-D-Fuc4NAc biosynthesis, Glc-1P => dTDP-D-Fuc4NAc (M01025)
  GDP-Man biosynthesis, Fru-6P => GDP-Man (M01000)
  GDP-6-deoxy-Tal biosynthesis, GDP-Man => GDP-6-deoxy-Tal (M01019)

Related pathways
  Glycolysis / Gluconeogenesis; Citrate cycle (TCA cycle); Pentose phosphate pathway; Pentose and glucuronate interconversions; Fructose and mannose metabolism; Galactose metabolism; Ascorbate and aldarate metabolism; Fatty acid biosynthesis; Fatty acid degradation; Ubiquinone and other terpenoid-quinone biosynthesis; Oxidative phosphorylation; Arginine biosynthesis; Purine metabolism; Pyrimidine metabolism; Alanine, aspartate and glutamate metabolism; Glycine, serine and threonine metabolism; Monobactam biosynthesis; Cysteine and methionine metabolism; Valine, leucine and isoleucine degradation; Valine, leucine and isoleucine biosynthesis; Lysine biosynthesis; Lysine degradation; Arginine and proline metabolism; Carbapenem biosynthesis; Histidine metabolism; Tyrosine metabolism; Phenylalanine metabolism; Chlorocyclohexane and chlorobenzene degradation; Benzoate degradation; Fluorobenzoate degradation; Tryptophan metabolism; Phenylalanine, tyrosine and tryptophan biosynthesis; Novobiocin biosynthesis; Staurosporine biosynthesis; beta-Alanine metabolism; Taurine and hypotaurine metabolism; Phosphonate and phosphinate metabolism; Selenocompound metabolism; Cyanoamino acid metabolism; D-Amino acid metabolism; Glutathione metabolism; Starch and sucrose metabolism; Other glycan degradation; Amino sugar and nucleotide sugar metabolism; Streptomycin biosynthesis; Polyketide sugar unit biosynthesis; Acarbose and validamycin biosynthesis; Lipopolysaccharide biosynthesis; O-Antigen nucleotide sugar biosynthesis; O-Antigen repeat unit biosynthesis; Exopolysaccharide biosynthesis; Peptidoglycan biosynthesis; Teichoic acid biosynthesis; Glycerolipid metabolism; Inositol phosphate metabolism; Glycerophospholipid metabolism; Ether lipid metabolism; alpha-Linolenic acid metabolism; Sphingolipid metabolism; Pyruvate metabolism; Toluene degradation; Chloroalkane and chloroalkene degradation; Naphthalene degradation; Aminobenzoate degradation; Glyoxylate and dicarboxylate metabolism; Nitrotoluene degradation; Propanoate metabolism; Butanoate metabolism; C5-Branched dibasic acid metabolism; One carbon pool by folate; Methane metabolism; Carbon fixation by Calvin cycle; Other carbon fixation pathways; Thiamine metabolism; Riboflavin metabolism; Vitamin B6 metabolism; Nicotinate and nicotinamide metabolism; Pantothenate and CoA biosynthesis; Biotin metabolism; Lipoic acid metabolism; Folate biosynthesis; Atrazine degradation; Porphyrin metabolism; Terpenoid backbone biosynthesis; Limonene degradation; Pinene, camphor and geraniol degradation; Nitrogen metabolism; Sulfur metabolism; Caprolactam degradation; Degradation of flavonoids; Biosynthesis of various other secondary metabolites; Biosynthesis of various antibiotics; Biosynthesis of various plant secondary metabolites; Biosynthesis of unsaturated fatty acids; Biosynthesis of siderophore group nonribosomal peptides
